One subsystem of AGORA 1.03 Anaerococcus vaginalis ATCC 51170, a genome-scale metabolic model of Anaerococcus vaginalis ATCC 51170: 4 reactions and 4 genes.

- Dimethylallyl diphosphate + Isopentenyl diphosphate -> Geranyl diphosphate + Diphosphate in the cytosol. Dimethylallyltranstransferase (EC 2.5.1.1), encoded by unknown genes and g.2788.peg.313 and unknown gene.
- Geranyl diphosphate + Isopentenyl diphosphate -> Farnesyl diphosphate + Diphosphate in the cytosol. Geranyltranstransferase (EC 2.5.1.10), encoded by unknown genes and g.2788.peg.313) or g.2788.peg.313.
- Farnesyl diphosphate + Isopentenyl diphosphate -> 2-trans,6-trans,10-trans-geranylgeranyl diphosphate(3-) + Diphosphate in the cytosol. Farnesyltranstransferase (EC 2.5.1.29), encoded by g.2788.peg.1197 or g.2788.peg.120.
- Farnesyl diphosphate + Isopentenyl diphosphate -> Diphosphate + trans,trans,cis-Geranylgeranyl diphosphate in the cytosol. Farnesyltranstransferase (Trans, Trans, Cis-Geranylgeranyl Diphosphate-Generating) (EC 2.5.1.-), encoded by g.2788.peg.848.

Subsystem: Cholesterol metabolism